BiGGr 562_13958: Cofactor and Prosthetic Group Metabolism
Organism: Escherichia coli (genome 562.13958)
5 reactions and 7 genes.
The model file names no subsystems; reactions are grouped by the subsystem or pathway that their identifiers have in BiGG, VMH, KEGG or MetaCyc, so a group may be only a fragment of its pathway.

1. riboflavin synthase
   5-amino-6-(D-ribitylamino)uracil + (2S)-2-hydroxy-3-oxobutyl phosphate(2-) -> 6,7-dimethyl-8-(1-D-ribityl)lumazine + 2 H2O + phosphate  (cytosol)
   Genes: ADJIJLNK_00411

2. pyridoxal kinase
   ATP(4-) + pyridoxal -> ADP(3-) + hydron + pyridoxal 5'-phosphate(2-)  (cytosol)
   Genes: ADJIJLNK_02420 or ADJIJLNK_01637

3. superoxide dismutase
   2 hydron + 2 superoxide -> hydrogen peroxide + dioxygen  (cytosol)
   Genes: ADJIJLNK_03897 or ADJIJLNK_01657

4. hydroxyethylthiazole kinase
   5-(2-hydroxyethyl)-4-methylthiazole + ATP(4-) -> 4-methyl-5-(2-phosphonatooxyethyl)thiazole(2-) + ADP(3-) + hydron  (cytosol)
   Genes: ADJIJLNK_02100

5. phosphopantothenate-cysteine ligase
   (R)-4'-phosphonatopantothenate(3-) + CTP(4-) + L-cysteine zwitterion -> N-[(R)-4-phosphonatopantothenoyl]-L-cysteinate(3-) + cytidine 5'-monophosphate(2-) + hydron + diphosphate(3-)  (cytosol)
   Genes: ADJIJLNK_03628